One subsystem of Path2Models BMID000000141096, a genome-scale metabolic model of Acinetobacter baumannii (strain AB0057): 6 reactions and 2 genes.
The model assigns no subsystems; reactions are grouped by the KEGG pathway of their KEGG reaction, so a group may be only a fragment of its pathway. Arrows are two-way because the pipeline did not curate directions.

reaction | equation | compartment | EC | gene rule | PMID
4,5:9,10-diseco-3-hydroxy-5,9,17-trioxoandrosta-1(10),2-diene-4-oate hydrolase ( (2Z,4Z)-2-hydroxyhexa-2,4-dienoate-forming) | H2O + 3-Hydroxy-5,9,17-trioxo-4,5:9,10-disecoandrosta-1(10),2-dien-4-oate <=> H(+) + 2-Hydroxy-cis-hex-2,4-dienoate + 9,17-dioxo-1,2,3,4,10,19-hexanorandrostan-5-oate | intracellular | 3.7.1.17 | - | -
3,4-Dihydroxy-9,10-secoandrosta-1,3,5(10)-triene-9,17-dione:oxygen 4,5-oxidoreductase (decyclizing) | H(+) + 3-Hydroxy-5,9,17-trioxo-4,5:9,10-disecoandrosta-1(10),2-dien-4-oate <=> 3,4-dihydroxy-9,10-secoandrosta-1,3,5(10)-triene-9,17-dione + dioxygen | intracellular | 1.13.11.25 | - | -
3-hydroxy-9,10-secoandrosta-1,3,5(10)-triene-9,17-dione,FMNH2:oxygen oxidoreductase | H(+) + H2O + 3,4-dihydroxy-9,10-secoandrosta-1,3,5(10)-triene-9,17-dione + flavin mononucleotide <=> FMNH2 + dioxygen + 3-hydroxy-9,10-secoandrosta-1,3,5(10)-triene-9,17-dione | intracellular | 1.14.14.12 | MetaCyc_GHQY_2195_MONOMER | -
R09885 | 3-hydroxy-9,10-secoandrosta-1,3,5(10)-triene-9,17-dione <=> 9alpha-hydroxyandrosta-1,4-diene-3,17-dione | intracellular | - | - | -
androsta-1,4-diene-3,17-dione,NADH:oxygen oxidoreductase (9alpha-hydroxylating) | H2O + 9alpha-hydroxyandrosta-1,4-diene-3,17-dione + NAD(+) <=> H(+) + NADH(2-) + androsta-1,4-diene-3,17-dione + dioxygen | intracellular | 1.14.13.142 | MetaCyc_GHQY_1532_MONOMER | -
androstenedione:acceptor Delta1-oxidoreductase | androstenedione + an oxidized electron acceptor <=> AH2 + androsta-1,4-diene-3,17-dione | intracellular | 1.3.99.4 | - | -

Genes: MetaCyc_GHQY_2195_MONOMER, MetaCyc_GHQY_1532_MONOMER

Subsystem: Steroid degradation